400946.13 (emmamglass/ProbioticsAndWomensHealth): Fatty Acid Degradation
Organism: Wohlfahrtiimonas chitiniclastica
3 reactions and 5 genes.
The model file names no subsystems; reactions are grouped by the subsystem or pathway that their identifiers have in BiGG, VMH, KEGG or MetaCyc, so a group may be only a fragment of its pathway.
Identifiers like sfg:AV650_23710 are KEGG genes, often of other species, which seem to stand in for this genome's matching genes.

- 1-Alcohol + NAD <=> RCHO + NADH + H+ in the cytosol. primary_alcohol:NAD+ oxidoreductase (EC 1.1.1.1, 1.1.1.71), encoded by sfg:AV650_23710 or bcg:BCG9842_B1741 or std:SPPN_10495.
- H2O + NAD + RCHO <=> Fatty acid + NADH + 2 H+ in the cytosol. Aldehyde:NAD+ oxidoreductase (EC 1.2.1.3, 1.2.1.5), encoded by vit:ADP71_26920.
- Crotonyl-CoA + H2O <=> (S)-3-Hydroxybutyryl-CoA in the cytosol. Probable Enoyl-Coa Hydratase/Isomerase (EC 4.2.1.-, 4.2.1.17, 4.2.1.55), encoded by dex:HWD60_13890.

Genes: sfg:AV650_23710, bcg:BCG9842_B1741, std:SPPN_10495, dex:HWD60_13890, vit:ADP71_26920